Glycerolipid metabolism in Mycobacterium kyorinense
Subsystem of 487514.18 (emmamglass/ProbioticsAndWomensHealth), a genome-scale metabolic model of Mycobacterium kyorinense. It holds 8 reactions and 52 genes.
The model file names no subsystems; reactions are grouped by the subsystem or pathway that their identifiers have in BiGG, VMH, KEGG or MetaCyc, so a group may be only a fragment of its pathway.
The model names genes by KEGG entries, such as mkn:MKAN_26905. These are probably homologs, not this organism's own genes.

- Triglyceride + CoA <-> 1,2-Diacyl-sn-glycerol + Acyl-CoA in the cytosol. Acyl-Coa:1,2-Diacyl-Sn-Glycerol O-Acyltransferase (EC 2.3.1.20), encoded by mkn:MKAN_26905 or mnv:MNVI_26940 or mjl:Mjls_4405 or myn:MyAD_11260 or mnv:MNVI_18110 or mkn:MKAN_12945 or god:GKZ92_01265 or mxe:MYXE_01410 or mshg:MSG_02673 or mnv:MNVI_19530 or gom:D7316_03457 or mnv:MNVI_15420 or mxe:MYXE_17790 or mkr:MKOR_33730 or mnv:MNVI_28470 or mkn:MKAN_24280 or mxe:MYXE_21070 or gor:KTR9_0207 or rhs:A3Q41_00978.
- H2O + 1,2-Diacyl-sn-glycerol <-> Carboxylic acid + H+ + Glyceride in the cytosol. Diacylglycerol Acylhydrolase (EC 3.1.1.3, 3.1.1.79), encoded by mcx:BN42_41114 or mkn:MKAN_22565 or mab:MAB_4351 or mli:MULP_01676 or mcz:BN45_60087 or mrm:A7982_12152 or mmae:MMARE11_14600 or rhs:A3Q41_01124 or spzr:G5C33_18050 or mxe:MYXE_28180 or mcz:BN45_60086 or mmi:MMAR_1547.
- Glyceride + H2O <-> Carboxylic acid + Glycerol + H+ in the cytosol. Monoacylglycerol Acylhydrolase (EC 3.1.1.23, 3.1.1.79), encoded by mrm:A7982_13246 or bpsh:DR55_2006 or rhw:BFN03_00240.
- ATP + Glycerol <-> ADP + H+ + Glycerol-3-phosphate in the cytosol. ATP:glycerol 3-phosphotransferase (EC 2.7.1.30), encoded by mchi:AN480_01830.
- Glycerol-3-phosphate + H2O -> Glycerol + Phosphate in the cytosol. Sn-Glycerol-3-Phosphate Phosphohydrolase (EC 3.1.3.21), encoded by mxe:MYXE_26740 or apak:AP3564_14910 or mhib:MHIB_13000.
- ATP + 1,2-Diacyl-sn-glycerol <-> 1,2-diacyl-sn-glycerol 3-phosphate + ADP + H+ in the cytosol. ATP:1,2-diacylglycerol 3-phosphotransferase (EC 2.7.1.107), encoded by magx:XM1_1102 or mxe:MYXE_20630.
- H2O + Triglyceride <-> 1,2-Diacyl-sn-glycerol + Fatty acid + H+ in the cytosol. Triacylglycerol acylhydrolase (EC 3.1.1.3), encoded by mcx:BN42_41114 or mkn:MKAN_22565 or mab:MAB_4351 or mli:MULP_01676 or mcz:BN45_60087 or mrm:A7982_12152 or mmae:MMARE11_14600 or rhs:A3Q41_01124 or spzr:G5C33_18050 or mxe:MYXE_28180 or mcz:BN45_60086 or mmi:MMAR_1547.
- D-Glyceraldehyde + H2O + NAD -> NADH + 2 H+ + Glycerate in the cytosol. D-Glyceraldehyde:Nad+ Oxidoreductase (EC 1.2.1.3), encoded by myv:G155_01255 or mxe:MYXE_37550 or mdu:MDUV_09510 or myo:OEM_15090 or mxe:MYXE_47590 or mchi:AN480_09790 or mkn:MKAN_09825 or mxe:MYXE_06920 or bxe:Bxe_A0172 or mjl:Mjls_4776 or mnv:MNVI_19690 or mmi:MMAR_4322.

Genes: mkn:MKAN_26905, mnv:MNVI_26940, mjl:Mjls_4405, myn:MyAD_11260, mnv:MNVI_18110, mkn:MKAN_12945, god:GKZ92_01265, mxe:MYXE_01410, mshg:MSG_02673, mnv:MNVI_19530, gom:D7316_03457, mnv:MNVI_15420, mxe:MYXE_17790, mkr:MKOR_33730, mnv:MNVI_28470, mkn:MKAN_24280, mxe:MYXE_21070, gor:KTR9_0207, rhs:A3Q41_00978, mrm:A7982_13246, bpsh:DR55_2006, rhw:BFN03_00240, mcx:BN42_41114, mkn:MKAN_22565, mab:MAB_4351, mli:MULP_01676, mcz:BN45_60087, mrm:A7982_12152, mmae:MMARE11_14600, rhs:A3Q41_01124, spzr:G5C33_18050, mxe:MYXE_28180, mcz:BN45_60086, mmi:MMAR_1547, myv:G155_01255, mxe:MYXE_37550, mdu:MDUV_09510, myo:OEM_15090, mxe:MYXE_47590, mchi:AN480_09790, mkn:MKAN_09825, mxe:MYXE_06920, bxe:Bxe_A0172, mjl:Mjls_4776, mnv:MNVI_19690, mmi:MMAR_4322, magx:XM1_1102, mxe:MYXE_20630, mxe:MYXE_26740, apak:AP3564_14910, mhib:MHIB_13000, mchi:AN480_01830